AGORA2 Escherichia coli B185: Nucleotide interconversion
Organism: Escherichia coli B185
86 reactions and 72 genes.

reaction | equation | compartment | EC | gene rule | PMID
23PDE2: 2,3-Cyclic UMP 3-nucleotidohydrolase | 2,3-cyclic UMP(1-) + H2O → 3-UMP(2-) + H+ | cytosol | 3.1.4.16 | ECDG_RS01935 | -
23PDE4: 2,3-Cyclic CMP 3-nucleotidohydrolase | 2,3-Cyclic CMP + H2O → 3-cmp + H+ | cytosol | 3.1.4.16 | ECDG_RS01935 | -
23PDE7: 2,3-Cyclic AMP 3-nucleotidohydrolase | 2,3-Cyclic AMP + H2O → 3-AMP(2-) + H+ | cytosol | 3.1.4.16 | ECDG_RS01935 | -
23PDE9: 2,3-Cyclic GMP 3-nucleotidohydrolase | 2,3-Cyclic GMP + H2O → 3-GMP + H+ | cytosol | 3.1.4.16 | ECDG_RS01935 | -
ADK1: Adenylate Kinase | AMP + ATP ⇌ 2 ADP | cytosol | 2.7.4.3 | 550676.3.1274_17.peg | -
ADK3: Adentylate Kinase (GTP) | AMP + GTP ⇌ ADP + GDP | cytosol | 2.7.4.10, 2.7.4.4 | 550676.3.1274_17.peg | -
ADNCYC: Adenylate Cyclase | ATP → 3,5-cyclic AMP(1-) + Diphosphate | cytosol | 4.6.1.1 | (ECDG_RS07920 or WP_000281680.1 or ECDG_RS04125) or (ECDG_RS07920 or ECDG_RS04125 or WP_000281680.1) | -
PDE1: 3, 5-Cyclic-Nucleotide Phosphodiesterase | 3,5-cyclic AMP(1-) + H2O → AMP + H+ | cytosol | 3.1.4.17, 3.1.4.53 | ECDG_RS08000 | -
ADPRDP: ADPribose Diphosphatase | ADPribose + H2O → AMP + 2 H+ + alpha-D-Ribose 5-phosphate | cytosol | 3.6.1.13 | ECDG_RS07990 or WP_000917117.1 | -
AMPN: AMP nucleosidase | AMP + H2O → Adenine + alpha-D-Ribose 5-phosphate | cytosol | 3.2.2.4 | WP_001060239.1 or ECDG_RS13795 | -
ADD: adenine deaminase | Adenine + H2O + H+ → Hypoxanthine + Ammonium | cytosol | 3.5.4.2 | ECDG_RS04815 or WP_001065715.1 | -
HXAND: hypoxanthine dehydrogenase | H2O + Hypoxanthine + NAD+ → H+ + NADH + Xanthine | cytosol | 1.17.1.4 | ECDG_RS22375 or ECDG_RS09680 or ECDG_RS09675 or ECDG_RS09670 | -
PUNP7: Purine-Nucleoside Phosphorylase (Xanthosine) | phosphate + xanthosine ⇌ alpha-D-Ribose 1-phosphate + Xanthine | cytosol | 2.4.2.-, 2.4.2.1 | ECDG_RS01240 or WP_000224879.1 | -
PUNP1: Purine-Nucleoside Phosphorylase (Adenosine) | Adenosine + phosphate ⇌ Adenine + alpha-D-Ribose 1-phosphate | cytosol | 2.4.2.1 | ECDG_RS01240 or WP_000224879.1 | -
AP4AH: Ap4A hydrolase | P(1),P(4)-bis(5-adenosyl) tetraphosphate(4-) + H2O → 2 ADP + 2 H+ | cytosol | 3.6.1.41 | ECDG_RS00900 | -
BPNT: 3, 5-Bisphosphate Nucleotidase | H2O + adenosine 3,5-bismonophosphate(4-) → AMP + phosphate | cytosol | 3.1.3.7, 3.1.3.97 | ECDG_RS01930 | -
CNNH: 3,5-Cyclic-nucleotide 5-nucleotidohydrolase | 3,5-Cyclic nucleotide + H2O ⇌ Nucleoside 5-phosphate | cytosol | - | ECDG_RS08000 | -
CYTDK1: ATPcytidine 5-Phosphotransferase | ATP + Cytidine → ADP + CMP + H+ | cytosol | 2.7.1.213, 2.7.1.48 | ECDG_RS13475 or WP_001295424.1 or (WP_000808387.1 or ECDG_RS10025) | -
CYTDK2: cytidine kinase (GTP) | Cytidine + GTP → CMP + GDP + H+ | cytosol | 2.7.1.213, 2.7.1.48 | ECDG_RS13475 or WP_001295424.1 or (WP_000808387.1 or ECDG_RS10025) | -
CYTK1: Cytidylate Kinase (CMP) | ATP + CMP ⇌ ADP + CDP | cytosol | 2.7.4.14, 2.7.4.25 | ECDG_RS19105 or WP_000125016.1 | -
ADK5: adenylate kinase (CTP) | AMP + CTP ⇌ ADP + CDP | cytosol | - | 550676.3.1274_17.peg | -
NDPK3: Nucleoside-Diphosphate Kinase (ATP:CDP) | ATP + CDP ⇌ ADP + CTP | cytosol | 2.7.4.6 | ECDG_RS11355 or WP_000963837.1 | -
DCTPD2: dCTP deaminase | CTP + H2O + H+ → Ammonium + UTP | cytosol | 3.5.4.13 | ECDG_RS13480 or WP_001234777.1 | -
CTPS1: CTP Synthase (NH3) | ATP + Ammonium + UTP → ADP + CTP + 2 H+ + phosphate | cytosol | 6.3.4.2 | ECDG_RS10140 or (ECDG_RS07360 or WP_000207679.1) | -
RNTR3: ribonucleoside-triphosphate reductase (CTP) | CTP + Reduced thioredoxin → dCTP + H2O + Oxidized thioredoxin | cytosol | 1.17.4.2 | ECDG_RS01820 | -
ADK8: adenylate kinase (dCTP) | AMP + dCTP ⇌ ADP + dCDP | cytosol | - | 550676.3.1274_17.peg | -
CYTK2: Cytidylate Kinase (dCMP) | ATP + dCMP ⇌ ADP + dCDP | cytosol | 2.7.4.13, 2.7.4.14, 2.7.4.25 | ECDG_RS19105 or WP_000125016.1 | -
NDPK7: Nucleoside-Diphosphate Kinase (ATP:dCDP) | ATP + dCDP ⇌ ADP + dCTP | cytosol | 2.7.4.6 | ECDG_RS11355 or WP_000963837.1 | -
DCTPD: dCTP deaminase | dCTP + H2O + H+ → dUTP + Ammonium | cytosol | 3.5.4.13 | ECDG_RS13480 or WP_001234777.1 | -
ADK11: adenylate kinase (dUTP) | AMP + dUTP ⇌ ADP + dUDP | cytosol | - | 550676.3.1274_17.peg | -
NDPK6: Nucleoside-Diphosphate Kinase (ATP:dUDP) | ATP + dUDP ⇌ ADP + dUTP | cytosol | 2.7.4.6 | ECDG_RS11355 or WP_000963837.1 | -
URIDK3: ATP:dUMP Phosphotransferase | ATP + dUMP ⇌ ADP + dUDP | cytosol | 3.2.1.18 | ECDG_RS04950 or WP_001295237.1 or ECDG_RS02520 | -
CYTDK4: UTPcytidine 5-phosphotransferase | Cytidine + UTP → CMP + H+ + UDP | cytosol | 2.7.1.48 | ECDG_RS13475 or WP_001295424.1 or (ECDG_RS10025 or WP_000808387.1) | -
NDPK2: Nucleoside-Diphosphate Kinase (ATP:UDP) | ATP + UDP ⇌ ADP + UTP | cytosol | 2.7.4.6 | 550676.3.1717_16.peg | -
RNTR4: ribonucleoside-triphosphate reductase (UTP) | Reduced thioredoxin + UTP → dUTP + H2O + Oxidized thioredoxin | cytosol | 1.17.4.2 | ECDG_RS01820 | -
UTPATPT: Uridine triphosphate:AMP phosphotransferase | AMP + UTP ⇌ ADP + UDP | cytosol | 2.7.4.10 | 550676.3.1274_17.peg | -
RNDR3: Ribonucleoside-Diphosphate Reductase (CDP) | CDP + Reduced thioredoxin → dCDP + H2O + Oxidized thioredoxin | cytosol | 1.17.4.1 | ECDG_RS12630 or (ECDG_RS10675 and ECDG_RS10670 and ECDG_RS10680) or ECDG_RS12635 | -
DGK1: Deoxyguanylate Kinase (dGMP:ATP) | ATP + dGMP ⇌ ADP + dGDP | cytosol | 2.7.4.12, 2.7.4.13, 2.7.4.8 | (ECDG_RS04950 or WP_001295237.1 or ECDG_RS02520) or (ECDG_RS02520 or WP_001295237.1 or ECDG_RS04950) | -
ADK9: adenylate kinase (dGTP) | AMP + dGTP ⇌ ADP + dGDP | cytosol | - | 550676.3.1274_17.peg | -
NDPK5: Nucleoside-Diphosphate Kinase (ATP:dGDP) | ATP + dGDP ⇌ ADP + dGTP | cytosol | 2.7.4.6 | ECDG_RS11355 or WP_000963837.1 | -
NTPTP1: Nucleoside triphosphate tripolyhydrolase | dGTP + H2O → Deoxyguanosine + triphosphate(5-) | cytosol | 3.1.5.1 | WP_000057102.1 | -
ADK2: adenylate kinase (Inorganic triphosphate) | AMP + triphosphate(5-) ⇌ ADP + Diphosphate | cytosol | 2.7.4.3 | WP_001220233.1 or ECDG_RS21440 | -
DURIK1: Deoxyuridine Kinase (ATP:Deoxyuridine) | ATP + Deoxyuridine → ADP + dUMP + H+ | cytosol | 2.7.1.145, 2.7.1.21 | (WP_000068079.1 or ECDG_RS17525) or WP_001173673.1 | -
TMDS: Thymidylate Synthase | dUMP + 5,10-Methylenetetrahydrofolate → 7,8-Dihydrofolate + dTMP | cytosol | 2.1.1.45 | 550676.3.2756_20.peg | -
DTMPK: DTMP Kinase | ATP + dTMP → ADP + dTDP | cytosol | 2.7.4.12, 2.7.4.13, 2.7.4.9 | WP_001257000.1 or ECDG_RS18110 | -
ADK10: adenylate kinase (dTTP) | AMP + dTTP ⇌ ADP + dTDP | cytosol | - | 550676.3.1274_17.peg | -
NDPK4: Nucleoside-Diphosphate Kinase (ATP:dTDP) | ATP + dTDP ⇌ ADP + dTTP | cytosol | 2.7.4.6 | ECDG_RS11355 or WP_000963837.1 | -
DURIPP: Deoxyuridine Phosphorylase | Deoxyuridine + phosphate ⇌ 2-Deoxy-D-ribose 1-phosphate + uracil | cytosol | 2.4.2.1, 2.4.2.2, 2.4.2.3, 2.4.2.4 | ECDG_RS01240 or WP_000224879.1 | -
GTPDPDP: guanosine-5-triphosphate,3-diphosphate diphosphatase | Guanosine 3-diphosphate 5-triphosphate + H2O → H+ + phosphate + Guanosine 3,5-bis(diphosphate) | cytosol | 3.6.1.40 | WP_001295254.1 or ECDG_RS04265 | -
PPGPPDP: guanosine-3,5-bis(diphosphate) 3-diphosphatase | H2O + Guanosine 3,5-bis(diphosphate) → GDP + Diphosphate | cytosol | 3.1.7.2 | ECDG_RS10120 or ECDG_RS04940 | -
INSH: Inosine hydrolase | H2O + Inosine → Hypoxanthine + D-ribose | cytosol | 3.2.2.8 | ECDG_RS13025 or ECDG_RS01010 | -
NDPK1: Nucleoside-Diphosphate Kinase (ATP:GDP) | ATP + GDP ⇌ ADP + GTP | cytosol | 2.7.4.6 | ECDG_RS11355 or WP_000963837.1 | -
NDPK10: Nucleoside-Diphosphate Kinase (ATP:DIDP) | ATP + dIDP ⇌ ADP + dITP(4-) | cytosol | 2.7.4.6 | WP_000963837.1 | -
NPPH: ATP:nucleoside-phosphate phosphotransferase | ATP + Nucleoside phosphate ⇌ ADP + Nucleoside diphosphate | cytosol | - | ECDG_RS02520 or ECDG_RS04950 or WP_001295237.1 | -
NTD6: 5-Nucleotidase (dAMP) | dAMP(2-) + H2O → 2-deoxyadenosine + phosphate | cytosol | 3.1.3.5, 3.1.3.89 | ECDG_RS21410 | -
DADA: Deoxyadenosine Deaminase | 2-deoxyadenosine + H2O + H+ → Deoxyinosine + Ammonium | cytosol | 3.5.4.4 | ECDG_RS15535 or WP_000567489.1 | -
NTD7: 5-Nucleotidase (AMP) | AMP + H2O → Adenosine + phosphate | cytosol | 3.1.3.5 | ECDG_RS21410 | -
ADNK1: Adenosine Kinase | Adenosine + ATP → ADP + AMP + H+ | cytosol | 2.7.1.20, 2.7.1.74 | WP_001269520.1 or ECDG_RS00650 | -
NTD8: 5-Nucleotidase (dGMP) | dGMP + H2O → Deoxyguanosine + phosphate | cytosol | 3.1.3.5, 3.1.3.89 | ECDG_RS21410 | -
PDE4: 3, 5-Cyclic-Nucleotide Phosphodiesterase | 3,5-cyclic GMP(1-) + H2O → GMP + H+ | cytosol | 3.1.4.17, 3.1.4.35 | ECDG_RS08000 | -
GK1: Guanylate Kinase (GMP:ATP) | ATP + GMP ⇌ ADP + GDP | cytosol | 2.7.4.8 | (ECDG_RS04950 or WP_001295237.1 or ECDG_RS02520) or (WP_001295237.1 or ECDG_RS04950 or ECDG_RS02520) | -
GK2: guanylate kinase (GMPdATP) | dATP + GMP ⇌ dADP + GDP | cytosol | 2.7.4.8 | ECDG_RS04950 or WP_001295237.1 or ECDG_RS02520 | -
ADK7: adenylate kinase (dATP) | AMP + dATP ⇌ ADP + dADP | cytosol | - | 550676.3.1274_17.peg | -
NDPK8: Nucleoside-Diphosphate Kinase (ATP:dADP) | ATP + dADP ⇌ ADP + dATP | cytosol | 2.7.4.6 | ECDG_RS11355 or WP_000963837.1 | -
r0345: ATP:AMP Phosphotransferase Ec:2.7.4.11 | ATP + dAMP(2-) ⇌ ADP + dADP | cytosol | 2.7.4.11 | WP_001220233.1 or ECDG_RS21440 | -
GMPR: GMP Reductase | GMP + 2 H+ + NADPH → IMP + NADP+ + Ammonium | cytosol | 1.7.1.7 | 550676.3.4772.peg | -
ADSS: Adenylosuccinate Synthase | L-aspartate + GTP + IMP → N6-(1,2-Dicarboxyethyl)-AMP + GDP + 2 H+ + phosphate | cytosol | 6.3.4.4 | 550676.3.4449.peg | -
IMPD: IMP Dehydrogenase | H2O + IMP + NAD+ → H+ + NADH + Xanthosine 5-phosphate | cytosol | 1.1.1.205 | 550676.3.1706_19.peg | -
GMPS2: GMP Synthase | ATP + L-glutamine + H2O + Xanthosine 5-phosphate → AMP + L-glutamate + GMP + 2 H+ + Diphosphate | cytosol | 6.3.5.2 | 550676.3.1707_17.peg | -
NTD9: 5-Nucleotidase (GMP) | GMP + H2O → Guanosine + phosphate | cytosol | 3.1.3.5 | ECDG_RS21410 | -
GNNUC: Guanosine ribohydrolase | Guanosine + H2O → Guanine + D-ribose | cytosol | 3.2.2.1 | ECDG_RS13025 or ECDG_RS01010 | -
GSNK: guanosine kinase | ATP + Guanosine → ADP + GMP + H+ | cytosol | 2.7.1.73 | ECDG_RS21425 | -
r1384: Guanosine Aminohydrolase | Guanosine + H2O + H+ ⇌ Ammonium + xanthosine | cytosol | 3.5.4.15 | ECDG_RS13655 | -
XTSNH: Xanthosine hydrolase | H2O + xanthosine → D-ribose + Xanthine | cytosol | 3.2.2.8 | ECDG_RS01010 or ECDG_RS13025 | -
NTD10: 5-Nucleotidase (XMP) | H2O + Xanthosine 5-phosphate → phosphate + xanthosine | cytosol | 3.1.3.5 | ECDG_RS21410 | -
RNDR1: Ribonucleoside-Diphosphate Reductase (ADP) | ADP + Reduced thioredoxin → dADP + H2O + Oxidized thioredoxin | cytosol | 1.17.4.1 | ECDG_RS12630 or (ECDG_RS10675 and ECDG_RS10680 and ECDG_RS10670) or ECDG_RS12635 | -
RNDR2: Ribonucleoside-Diphosphate Reductase (GDP) | GDP + Reduced thioredoxin → dGDP + H2O + Oxidized thioredoxin | cytosol | 1.17.4.1 | ECDG_RS12630 or (ECDG_RS10680 and ECDG_RS10670 and ECDG_RS10675) or ECDG_RS12635 | -
RNDR4: Ribonucleoside-Diphosphate Reductase (UDP) | Reduced thioredoxin + UDP → dUDP + H2O + Oxidized thioredoxin | cytosol | 1.17.4.1 | ECDG_RS12630 or (ECDG_RS10670 and ECDG_RS10680 and ECDG_RS10675) or ECDG_RS12635 | -
RNTR1: ribonucleoside-triphosphate reductase (ATP) | ATP + Reduced thioredoxin → dATP + H2O + Oxidized thioredoxin | cytosol | 1.17.4.2 | ECDG_RS01820 | -
RNTR2: ribonucleoside-triphosphate reductase (GTP) | GTP + Reduced thioredoxin → dGTP + H2O + Oxidized thioredoxin | cytosol | 1.17.4.2 | ECDG_RS01820 | -
SADT: Sulfate Adenylyltransferase | ATP + H+ + sulfate → 5-adenylyl sulfate(2-) + Diphosphate | cytosol | 2.7.7.4 | 550676.3.2675_9.peg or 550676.3.2676_10.peg | -
ADSK: Adenylyl-Sulfate Kinase | 5-adenylyl sulfate(2-) + ATP → ADP + H+ + Phosphoadenosine phosphosulfate | cytosol | 2.7.1.25 | 550676.3.2674.peg | -
TMDK1: Thymidine Kinase (ATP:Thymidine) | ATP + Thymidine → ADP + dTMP + H+ | cytosol | 2.7.1.145, 2.7.1.21 | (ECDG_RS17525 or WP_000068079.1) or WP_001173673.1 | -
UMPK: UMP Kinase | ATP + UMP ⇌ ADP + UDP | cytosol | 2.7.4.14, 2.7.4.22, 2.7.4.4 | (ECDG_RS21440 or WP_001220233.1) or (WP_001295237.1 or ECDG_RS04950 or ECDG_RS02520) | -
CYTDK3: ITPcytidine 5-phosphotransferase | Cytidine + ITP(3-) → CMP + H+ + IDP(3-) | cytosol | 2.7.4.14 | (ECDG_RS19105 or WP_000125016.1) or (ECDG_RS10025 or WP_000808387.1) | -
NDPK9: Nucleoside-Diphosphate Kinase (ATP:IDP) | ATP + IDP(3-) ⇌ ADP + ITP(3-) | cytosol | 2.7.4.6 | ECDG_RS11355 or WP_000963837.1 | -